One subsystem of AGORA2 Bacteroides ovatus CL02T12C04, a genome-scale metabolic model of Bacteroides ovatus CL02T12C04, version 2.01: 32 reactions and 88 genes.

1. Alpha-Amylase, Extracellular (Glygn2 -> Glygn4), periplasmatic
   glycogen, structure 2 (glycogenin-1,6-{7[1,4-Glc], 4[1,4-Glc]}) + 8 H2O → 8 D-glucose + glycogen, structure 4 (glycogenin-1,6-{2[1,4-Glc], [1,4-Glc]})  (periplasm)

2. Oligo-1, 6-Glucosidase (Glygn4 -> Glygn5), Extracellular, periplasmatic
   glycogen, structure 4 (glycogenin-1,6-{2[1,4-Glc], [1,4-Glc]}) + H2O → D-glucose + glycogen, structure 5 (glycogenin-2[1,4-Glc])  (periplasm)

3. Glucoamylase, Extracellular (Glygn5 -> Malt), periplasmatic
   glycogen, structure 5 (glycogenin-2[1,4-Glc]) + H2O → Tyr-194 of apo-glycogenin protein (primer for glycogen synthesis) + Maltose  (periplasm)

4. Amylopectin hydrolysis, periplasmatic
   Amylopectin, 900 repeat units + 299 H2O → 300 maltotriose  (periplasm)

5. amylose hydrolysis by alpha-1,4-amylase, periplasmatic
   amylose (n=300 repeat units, alpha-1,4-glc) + 199 H2O → 100 D-glucose + 100 Maltose  (periplasm)

6. 1,4-beta-D-Glucan glucohydrolase
   Celloheptaose + H2O ⇌ Cellohexaose + D-glucose  (cytosol)
   Genes: Bovatus_RS14230 [WP_004296496.1] or HMPREF1069_RS26060 or WP_004323075.1

7. 1,4-beta-D-Glucan glucohydrolase
   Cellohexaose + H2O ⇌ Cellopentaose + D-glucose  (cytosol)
   Genes: Bovatus_RS14230 [WP_004296496.1] or WP_004323075.1 or HMPREF1069_RS26060

8. 1,4-beta-D-Glucan glucohydrolase
   Cellopentaose + H2O ⇌ Cellotetraose + D-glucose  (cytosol)
   Genes: WP_004323075.1 or HMPREF1069_RS26060 or Bovatus_RS14230 [WP_004296496.1]

9. 1,4-beta-D-Glucan glucohydrolase
   Cellotetraose + H2O ⇌ Cellotriose + D-glucose  (cytosol)
   Genes: WP_004323075.1 or HMPREF1069_RS26060 or Bovatus_RS14230 [WP_004296496.1]

10. Cellotriose glucohydrolase
   Cellotriose + H2O ⇌ cellobiose + D-glucose  (cytosol)
   Genes: HMPREF1069_RS26060 or WP_004323075.1 or Bovatus_RS14230 [WP_004296496.1]

11. 1,4-beta-D-Glucan glucohydrolase, EC 3.2.1.21
   cellobiose + H2O → 2 D-glucose  (cytosol)
   Genes: (WP_004322977.1 or HMPREF1069_RS08890 or HMPREF1069_RS17470 or WP_004323199.1 or HMPREF1069_RS25990 or HMPREF1069_RS27810 or HMPREF1069_RS25000 or WP_004322936.1 or HMPREF1069_RS31165 or HMPREF1069_RS21150 or HMPREF1069_RS22805 or HMPREF1069_RS15990 or HMPREF1069_RS31160 or WP_004322313.1 or Bovatus_RS14295 [WP_004296513.1] or Bovatus_RS15385 [WP_004298584.1] or HMPREF1069_RS26770 or HMPREF1069_RS26225 or WP_004322928.1 or HMPREF1069_RS14145 or HMPREF1069_RS14965 or HMPREF1069_RS25405 or HMPREF1069_RS25070 or HMPREF1069_RS25350 or HMPREF1069_RS17480 or WP_004321603.1 or HMPREF1069_RS25995 or HMPREF1069_RS25100 or WP_004321601.1 or Bovatus_RS14290 [WP_004296512.1] or WP_004319703.1 or bglX [WP_004323730.1] or WP_008016631.1) or (WP_044918168.1 or HMPREF1069_RS06305 or HMPREF1069_RS25770 or HMPREF1069_RS25760 or HMPREF1069_RS15710 or WP_004322991.1 or WP_004320980.1 or HMPREF1069_RS14395) or (HMPREF1069_RS26060 or WP_004323075.1 or Bovatus_RS14230 [WP_004296496.1])

12. D Glucose 1 phosphate D glucose 1 phosphate 6 phosphotransferase
   2 D-Glucose 1-phosphate + H+ ⇌ Alpha-D-Glucose 1,6-bisphosphate + D-glucose  (cytosol)
   Genes: Bovatus_RS08885 [WP_004300989.1] or Bovatus_RS06170 [WP_004300154.1]

13. beta-glucosidase (methyl-alpha-D-glucoside), EC 3.2.1.21
   H2O + alpha-Methyl-D-glucoside ⇌ D-glucose + methanol  (cytosol)
   Genes: HMPREF1069_RS31165 or WP_004322936.1 or HMPREF1069_RS25000 or HMPREF1069_RS27810 or HMPREF1069_RS25990 or WP_004323199.1 or HMPREF1069_RS17470 or WP_004322977.1 or HMPREF1069_RS08890 or HMPREF1069_RS26770 or Bovatus_RS15385 [WP_004298584.1] or Bovatus_RS14295 [WP_004296513.1] or WP_004322313.1 or HMPREF1069_RS31160 or HMPREF1069_RS15990 or HMPREF1069_RS22805 or HMPREF1069_RS21150 or HMPREF1069_RS25350 or HMPREF1069_RS25070 or HMPREF1069_RS25405 or HMPREF1069_RS14965 or HMPREF1069_RS14145 or WP_004322928.1 or HMPREF1069_RS26225 or WP_008016631.1 or bglX [WP_004323730.1] or WP_004319703.1 or Bovatus_RS14290 [WP_004296512.1] or WP_004321601.1 or HMPREF1069_RS25100 or WP_004321603.1 or HMPREF1069_RS25995 or HMPREF1069_RS17480

14. beta-glucosidase, EC 3.2.1.21
   H2O + beta-Methylglucoside ⇌ D-glucose + methanol  (cytosol)
   Genes: HMPREF1069_RS22805 or HMPREF1069_RS15990 or HMPREF1069_RS21150 or Bovatus_RS14295 [WP_004296513.1] or WP_004322313.1 or HMPREF1069_RS31160 or HMPREF1069_RS26770 or Bovatus_RS15385 [WP_004298584.1] or HMPREF1069_RS17470 or WP_004322977.1 or HMPREF1069_RS08890 or WP_004323199.1 or HMPREF1069_RS25990 or HMPREF1069_RS31165 or WP_004322936.1 or HMPREF1069_RS25000 or HMPREF1069_RS27810 or HMPREF1069_RS17480 or HMPREF1069_RS25100 or WP_004321603.1 or HMPREF1069_RS25995 or WP_004319703.1 or Bovatus_RS14290 [WP_004296512.1] or WP_004321601.1 or WP_008016631.1 or bglX [WP_004323730.1] or WP_004322928.1 or HMPREF1069_RS26225 or HMPREF1069_RS14145 or HMPREF1069_RS25070 or HMPREF1069_RS14965 or HMPREF1069_RS25405 or HMPREF1069_RS25350

15. Maltose phosphorylase, EC 2.4.1.8
   Maltose + phosphate ⇌ beta D-Glucose 1-phosphate + D-glucose  (cytosol)
   Genes: Bovatus_RS00635 [WP_004297358.1]

16. Sucrose:sucrose 1F-beta-D-fructosyltransferase
   2 Sucrose ⇌ 1F-beta-D-Fructosylsucrose + D-glucose  (cytosol)
   Genes: pncB [WP_004296833.1] or HMPREF1069_RS17960

17. Maltodextrin glucosidase (dextrin), EC 3.2.1.20
   Dextrin + 5 H2O → 6 D-glucose  (cytosol)

18. glycogen phosphorylase
   Glycogen + phosphate → D-Glucose 1-phosphate  (cytosol)
   Genes: HMPREF1069_RS00070 or HMPREF1069_RS04770

19. 3 phospho D glyceroyl phosphate alpha D glucose 1 phosphate 6 phosphotransferase
   3-Phospho-D-glyceroyl phosphate + D-Glucose 1-phosphate → 3-Phospho-D-glycerate + Alpha-D-Glucose 1,6-bisphosphate  (cytosol)
   Genes: HMPREF1069_RS22475 or HMPREF1069_RS04780 or HMPREF1069_RS18750 or Bovatus_RS16995 [WP_004298309.1] or pfkA [WP_004297914.1] or WP_004308113.1

20. Glucose-1-phosphate cytidylyltransferase (EC 2.7.7.33)
   CTP + D-Glucose 1-phosphate + H+ ⇌ CDPglucose + Diphosphate  (cytosol)
   Genes: WP_044917497.1 or HMPREF1069_RS00975

21. Maltodextrin Glucosidase (Maltotriose), EC 3.2.1.20
   H2O + maltotriose → D-glucose + Maltose  (cytosol)

22. Amylomaltase (maltotriose), EC 2.4.1.25
   Maltose + maltotriose → D-glucose + Maltotetraose  (cytosol)
   Genes: HMPREF1069_RS19395

23. Amylomaltase (maltotetraose), EC 2.4.1.25
   Maltose + Maltotetraose → D-glucose + maltopentaose  (cytosol)
   Genes: HMPREF1069_RS19395

24. Amylomaltase (maltopentaose), EC 2.4.1.25
   Maltose + maltopentaose → D-glucose + Maltohexaose  (cytosol)
   Genes: HMPREF1069_RS19395

25. Amylomaltase (maltohexaose), EC 2.4.1.25
   Maltose + Maltohexaose → D-glucose + maltoheptaose  (cytosol)
   Genes: HMPREF1069_RS19395

26. Alpha-Glucosidase, EC 3.2.1.20
   H2O + Maltose → 2 D-glucose  (cytosol)
   Genes: (Bovatus_RS21195 [WP_004301478.1] or WP_004309668.1 or WP_004322251.1 or HMPREF1069_RS30110 or HMPREF1069_RS30175 or HMPREF1069_RS25005 or WP_004323615.1 or HMPREF1069_RS01740 or Bovatus_RS23380 [WP_004302051.1] or WP_004318087.1 or WP_004323620.1 or HMPREF1069_RS26235 or HMPREF1069_RS08550 or Bovatus_RS18585 [WP_004299757.1] or Bovatus_RS00045 [WP_004297004.1] or HMPREF1069_RS14380) or HMPREF1069_RS30145 or (WP_004320982.1 or WP_044919636.1 or HMPREF1069_RS14405)

27. maltose O-acetyltransferase, EC 2.3.1.79
   Acetyl-CoA + Maltose ⇌ Acetyl-maltose + CoA  (cytosol)
   Genes: WP_004297433.1 or Bovatus_RS19455 [WP_004297187.1] or HMPREF1069_RS29520

28. maltose trehalose isomerase, EC 5.4.99.16
   Trehalose ⇌ Maltose  (cytosol)
   Genes: scpA [WP_004299440.1] or HMPREF1069_RS18940 or HMPREF1069_RS18935

29. pullulane hydrolysis by alpha-1,6 pullulanase and alpha-amylase, periplasmatic
   399 H2O + pullulan (n=1200 repeat units, alpha-1,4 and alph-1,6 bounds) → 400 maltotriose  (periplasm)

30. alpha,alpha-trehalose-phosphate synthase (UDP-forming), EC 2.4.1.15
   D-Glucose 6-phosphate + UDPglucose → H+ + alpha,alpha-Trehalose 6-phosphate + UDP  (cytosol)
   Genes: HMPREF1069_RS29335

31. trehalose-phosphatase, EC 3.1.3.12
   H2O + alpha,alpha-Trehalose 6-phosphate → phosphate + Trehalose  (cytosol)
   Genes: HMPREF1069_RS29335

32. Alpha, Alpha-Trehalase, EC 3.2.1.28
   H2O + Trehalose → 2 D-glucose  (cytosol)
   Genes: Bovatus_RS21525 [WP_004320954.1]

Genes: Bovatus_RS14230, WP_004323075.1, HMPREF1069_RS26060, HMPREF1069_RS19395, WP_004322977.1, HMPREF1069_RS08890, HMPREF1069_RS17470, WP_004323199.1, HMPREF1069_RS25990, HMPREF1069_RS27810, HMPREF1069_RS25000, WP_004322936.1, HMPREF1069_RS31165, HMPREF1069_RS21150, HMPREF1069_RS22805, HMPREF1069_RS15990, HMPREF1069_RS31160, WP_004322313.1, Bovatus_RS14295, Bovatus_RS15385, HMPREF1069_RS26770, HMPREF1069_RS26225, WP_004322928.1, HMPREF1069_RS14145, HMPREF1069_RS14965, HMPREF1069_RS25405, HMPREF1069_RS25070, HMPREF1069_RS25350, HMPREF1069_RS17480, WP_004321603.1, HMPREF1069_RS25995, HMPREF1069_RS25100, WP_004321601.1, Bovatus_RS14290, WP_004319703.1, bglX, WP_008016631.1, WP_044918168.1, HMPREF1069_RS06305, HMPREF1069_RS25770, HMPREF1069_RS25760, HMPREF1069_RS15710, WP_004322991.1, WP_004320980.1, HMPREF1069_RS14395, HMPREF1069_RS22475, HMPREF1069_RS04780, HMPREF1069_RS18750, Bovatus_RS16995, pfkA, WP_004308113.1, WP_044917497.1, HMPREF1069_RS00975, Bovatus_RS08885, Bovatus_RS06170, HMPREF1069_RS00070, HMPREF1069_RS04770, Bovatus_RS21195, WP_004309668.1, WP_004322251.1, HMPREF1069_RS30110, HMPREF1069_RS30175, HMPREF1069_RS25005, WP_004323615.1, HMPREF1069_RS01740, Bovatus_RS23380, WP_004318087.1, WP_004323620.1, HMPREF1069_RS26235, HMPREF1069_RS08550, Bovatus_RS18585, Bovatus_RS00045, HMPREF1069_RS14380, HMPREF1069_RS30145, WP_004320982.1, WP_044919636.1, HMPREF1069_RS14405, WP_004297433.1, Bovatus_RS19455, HMPREF1069_RS29520, Bovatus_RS00635, scpA, HMPREF1069_RS18940, HMPREF1069_RS18935, pncB, HMPREF1069_RS17960, HMPREF1069_RS29335, Bovatus_RS21525

Subsystem: Starch and sucrose metabolism